BiGGr 562_48251: Transport, Outer Membrane Porin (part 2 of 2)
Organism: Escherichia coli (genome 562.48251)
275 reactions and 7 genes.
The model file names no subsystems; reactions are grouped by the subsystem or pathway that their identifiers have in BiGG, VMH, KEGG or MetaCyc, so a group may be only a fragment of its pathway.

- D-mannitol [extracellular space] ⇌ D-mannitol [periplasm]. mannitol transport via diffusion (extracellular to periplasm), encoded by HDIPCFJB_02505 or HDIPCFJB_01611 or HDIPCFJB_03785 or HDIPCFJB_03022.
- D-glucopyranose 6-phosphate(2-) [extracellular space] ⇌ D-glucopyranose 6-phosphate(2-) [periplasm]. glucose 6-phosphate transport via diffusion (extracellular to periplasm), encoded by HDIPCFJB_03785 or HDIPCFJB_03022 or HDIPCFJB_02505 or HDIPCFJB_01611.
- sodium(1+) [extracellular space] ⇌ sodium(1+) [periplasm]. sodium transport via diffusion (extracellular to periplasm), encoded by HDIPCFJB_03785 or HDIPCFJB_03022 or HDIPCFJB_02505 or HDIPCFJB_01611.
- molybdate [extracellular space] ⇌ molybdate [periplasm]. molybdate transport via diffusion (extracellular to periplasm), encoded by HDIPCFJB_03785 or HDIPCFJB_03022 or HDIPCFJB_02505 or HDIPCFJB_01611.
- nickel(2+) [extracellular space] ⇌ nickel(2+) [periplasm]. nickel transport via diffusion (extracellular to periplasm), encoded by HDIPCFJB_03785 or HDIPCFJB_03022 or HDIPCFJB_02505 or HDIPCFJB_01611.
- nicotinate [extracellular space] ⇌ nicotinate [periplasm]. Nicotinic acid transport via diffusion (extracellular to periplasm), encoded by HDIPCFJB_03785 or HDIPCFJB_03022 or HDIPCFJB_02505 or HDIPCFJB_01611.
- ammonium [extracellular space] ⇌ ammonium [periplasm]. ammonia transport via diffusion (extracellular to periplasm), encoded by HDIPCFJB_02505 or HDIPCFJB_01611 or HDIPCFJB_03785 or HDIPCFJB_03022.
- hydrogen peroxide [extracellular space] ⇌ hydrogen peroxide [periplasm]. hydrogen peroxide transport via diffusion (external), encoded by HDIPCFJB_03785 or HDIPCFJB_03022 or HDIPCFJB_02505 or HDIPCFJB_01611.
- adenine [extracellular space] ⇌ adenine [periplasm]. adenine transport via diffusion (extracellular to periplasm), encoded by HDIPCFJB_03785 or HDIPCFJB_03022 or HDIPCFJB_02505 or HDIPCFJB_01611.
- arsenite(3-) [extracellular space] ⇌ arsenite(3-) [periplasm]. arsenite transport via diffusion (extracellular to periplasm), encoded by HDIPCFJB_03785 or HDIPCFJB_03022 or HDIPCFJB_02505 or HDIPCFJB_01611.
- agmatinium(2+) [extracellular space] ⇌ agmatinium(2+) [periplasm]. agmatine transport via diffusion (extracellular to periplasm), encoded by HDIPCFJB_03785 or HDIPCFJB_03022 or HDIPCFJB_02505 or HDIPCFJB_01611.
- L-alanine [extracellular space] ⇌ L-alanine [periplasm]. L-alanine transport via diffusion (extracellular to periplasm), encoded by HDIPCFJB_03785 or HDIPCFJB_02505 or HDIPCFJB_01611 or HDIPCFJB_03022.
- beta-alanine [extracellular space] ⇌ beta-alanine [periplasm]. beta-alanine transport via diffusion (extracellular to periplasm), encoded by HDIPCFJB_03785 or HDIPCFJB_03022 or HDIPCFJB_02505 or HDIPCFJB_01611.
- D-alanine [extracellular space] ⇌ D-alanine [periplasm]. D-Alanine transport via diffusion (extracellular to periplasm), encoded by HDIPCFJB_03785 or HDIPCFJB_03022 or HDIPCFJB_02505 or HDIPCFJB_01611.
- 2-(alpha-D-mannosyl)-D-glycerate [extracellular space] ⇌ 2-(alpha-D-mannosyl)-D-glycerate [periplasm]. 2-O-alpha-mannosyl-D-glycerate transport via diffusion (extracellular to periplasm), encoded by HDIPCFJB_03785 or HDIPCFJB_03022 or HDIPCFJB_02505 or HDIPCFJB_01611.
- adenosine 5'-monophosphate(2-) [extracellular space] ⇌ adenosine 5'-monophosphate(2-) [periplasm]. AMP transport via diffusion (extracellular to periplasm), encoded by HDIPCFJB_01611 or HDIPCFJB_03785 or HDIPCFJB_03022 or HDIPCFJB_02505.
- D-fructofuranuronate [extracellular space] ⇌ D-fructofuranuronate [periplasm]. D-fructuronate transport via diffusion (extracellular), encoded by HDIPCFJB_03785 or HDIPCFJB_03022 or HDIPCFJB_02505 or HDIPCFJB_01611.
- aldehydo-L-arabinose [extracellular space] ⇌ aldehydo-L-arabinose [periplasm]. L-arabinose transport via diffusion (extracellular to periplasm), encoded by HDIPCFJB_03785 or HDIPCFJB_03022 or HDIPCFJB_02505 or HDIPCFJB_01611.
- L-argininium(1+) [extracellular space] ⇌ L-argininium(1+) [periplasm]. L-arginine transport via diffusion (extracellular to periplasm), encoded by HDIPCFJB_03785 or HDIPCFJB_03022 or HDIPCFJB_02505 or HDIPCFJB_01611.
- L-ascorbic acid [extracellular space] ⇌ L-ascorbic acid [periplasm]. L-ascorbate transport via diffusion (extracellular to periplasm), encoded by HDIPCFJB_03785 or HDIPCFJB_03022 or HDIPCFJB_02505 or HDIPCFJB_01611.
- D-glycerate [extracellular space] ⇌ D-glycerate [periplasm]. D-glycerate transport via diffusion (extracellular to periplasm), encoded by HDIPCFJB_03785 or HDIPCFJB_03022 or HDIPCFJB_02505 or HDIPCFJB_01611.
- butyrate [extracellular space] ⇌ butyrate [periplasm]. Butyrate transport via diffusion (extracellular to periplasm), encoded by HDIPCFJB_03785 or HDIPCFJB_03022 or HDIPCFJB_02505 or HDIPCFJB_01611.
- choline [extracellular space] ⇌ choline [periplasm]. choline transport via diffusion (extracellular to periplasm), encoded by HDIPCFJB_03785 or HDIPCFJB_03022 or HDIPCFJB_02505 or HDIPCFJB_01611.
- S-methyl-L-methionine [extracellular space] ⇌ S-methyl-L-methionine [periplasm]. S-methyl-L-methionine transport via diffusion (extracellular to periplasm), encoded by HDIPCFJB_03785 or HDIPCFJB_03022 or HDIPCFJB_02505 or HDIPCFJB_01611.
- iron(3+) [extracellular space] ⇌ iron(3+) [periplasm]. iron (III) transport via diffusion (extracellular to periplasm), encoded by HDIPCFJB_03785 or HDIPCFJB_03022 or HDIPCFJB_02505 or HDIPCFJB_01611.
- magnesium(2+) [extracellular space] ⇌ magnesium(2+) [periplasm]. magnesium (Mg+2) transport via diffusion (extracellular to periplasm), encoded by HDIPCFJB_03785 or HDIPCFJB_03022 or HDIPCFJB_02505 or HDIPCFJB_01611.
- zinc(2+) [extracellular space] ⇌ zinc(2+) [periplasm]. zinc (Zn+2) transport via diffusion (extracellular to periplasm), encoded by HDIPCFJB_03785 or HDIPCFJB_03022 or HDIPCFJB_02505 or HDIPCFJB_01611.
- cadmium(2+) [extracellular space] ⇌ cadmium(2+) [periplasm]. cadmium (Cd+2) transport via diffusion (extracellular to periplasm), encoded by HDIPCFJB_03785 or HDIPCFJB_03022 or HDIPCFJB_02505 or HDIPCFJB_01611.
- CO2 [extracellular space] ⇌ CO2 [periplasm]. CO2 transport via diffusion (extracellular to periplasm), encoded by HDIPCFJB_03785 or HDIPCFJB_03022 or HDIPCFJB_02505 or HDIPCFJB_01611.
- (R)-carnitine [extracellular space] ⇌ (R)-carnitine [periplasm]. L-carnitine transport via diffusion (extracellular to periplasm), encoded by HDIPCFJB_03785 or HDIPCFJB_03022 or HDIPCFJB_02505 or HDIPCFJB_01611.
- cobalt(2+) [extracellular space] ⇌ cobalt(2+) [periplasm]. cobalt (Co+2) transport via diffusion (extracellular to periplasm), encoded by HDIPCFJB_03785 or HDIPCFJB_03022 or HDIPCFJB_02505 or HDIPCFJB_01611.
- 2'-deoxyinosine [extracellular space] ⇌ 2'-deoxyinosine [periplasm]. deoxyinosine transport via diffusion (extracellular to periplasm), encoded by HDIPCFJB_03785 or HDIPCFJB_03022 or HDIPCFJB_02505 or HDIPCFJB_01611.
- 2'-deoxyinosine 5'-phosphate(2-) [extracellular space] ⇌ 2'-deoxyinosine 5'-phosphate(2-) [periplasm]. dIMP transport via diffusion (extracellular to periplasm), encoded by HDIPCFJB_03785 or HDIPCFJB_03022 or HDIPCFJB_02505 or HDIPCFJB_01611.
- dimethyl sulfide [extracellular space] ⇌ dimethyl sulfide [periplasm]. Dimethyl sulfide transport via diffusion (extracellular to periplasm), encoded by HDIPCFJB_03785 or HDIPCFJB_03022 or HDIPCFJB_02505 or HDIPCFJB_01611.
- cytosine [extracellular space] ⇌ cytosine [periplasm]. cytosine transport via diffusion (extracellular to periplasm), encoded by HDIPCFJB_03785 or HDIPCFJB_03022 or HDIPCFJB_02505 or HDIPCFJB_01611.
- cyanate [extracellular space] ⇌ cyanate [periplasm]. Cyanate transport via diffusion (extracellular to periplasm), encoded by HDIPCFJB_01611 or HDIPCFJB_03785 or HDIPCFJB_03022 or HDIPCFJB_02505.
- mercury(2+) [extracellular space] ⇌ mercury(2+) [periplasm]. mercury (Hg+2) transport via diffusion (extracellular to periplasm), encoded by HDIPCFJB_03785 or HDIPCFJB_03022 or HDIPCFJB_02505 or HDIPCFJB_01611.
- xanthosine [extracellular space] ⇌ xanthosine [periplasm]. xanthosine transport via diffusion (extracellular to periplasm), encoded by HDIPCFJB_03785 or HDIPCFJB_03022 or HDIPCFJB_02505 or HDIPCFJB_01611.
- L-cysteine zwitterion [extracellular space] ⇌ L-cysteine zwitterion [periplasm]. L-cysteine transport via diffusion (extracellular to periplasm), encoded by HDIPCFJB_03785 or HDIPCFJB_03022 or HDIPCFJB_02505 or HDIPCFJB_01611.
- cytidine [extracellular space] ⇌ cytidine [periplasm]. cytidine transport via diffusion (extracellular to periplasm), encoded by HDIPCFJB_03785 or HDIPCFJB_03022 or HDIPCFJB_02505 or HDIPCFJB_01611.
- L-alanine-D-glutamate-meso-2,6-diaminoheptanedioate-D-alanine [extracellular space] ⇌ L-alanine-D-glutamate-meso-2,6-diaminoheptanedioate-D-alanine [periplasm]. LalaDgluMdapDala (pentapeptide) transport via diffusion (extracellular to periplasm), encoded by HDIPCFJB_03785 or HDIPCFJB_03022 or HDIPCFJB_02505 or HDIPCFJB_01611.
- dihydroxyacetone [extracellular space] ⇌ dihydroxyacetone [periplasm]. Dihydroxyacetone transport via diffusion (extracellular to periplasm), encoded by HDIPCFJB_03785 or HDIPCFJB_03022 or HDIPCFJB_02505 or HDIPCFJB_01611.
- ethanol [extracellular space] ⇌ ethanol [periplasm]. ethanol transport via diffusion (extracellular to periplasm), encoded by HDIPCFJB_03785 or HDIPCFJB_03022 or HDIPCFJB_02505 or HDIPCFJB_01611.
- decanoate [extracellular space] ⇌ decanoate [periplasm]. Decanoate transport via diffusion (extracellular to periplasm), encoded by HDIPCFJB_03785 or HDIPCFJB_03022 or HDIPCFJB_02505 or HDIPCFJB_01611.
- acetoacetate [extracellular space] ⇌ acetoacetate [periplasm]. acetoacetate transport via diffusion (extracellular to periplasm), encoded by HDIPCFJB_03785 or HDIPCFJB_03022 or HDIPCFJB_02505 or HDIPCFJB_01611.
- 2'-deoxyguanosine [extracellular space] ⇌ 2'-deoxyguanosine [periplasm]. deoxyguanosine transport via diffusion (extracellular to periplasm), encoded by HDIPCFJB_03785 or HDIPCFJB_03022 or HDIPCFJB_02505 or HDIPCFJB_01611.
- hydrogen sulfide [extracellular space] ⇌ hydrogen sulfide [periplasm]. h2s transport via diffusion (extracellular to periplasm), encoded by HDIPCFJB_02505 or HDIPCFJB_01611 or HDIPCFJB_03785 or HDIPCFJB_03022.
- tyraminium [extracellular space] ⇌ tyraminium [periplasm]. tyramine transport via diffusion (extracellular to periplasm), encoded by HDIPCFJB_03785 or HDIPCFJB_03022 or HDIPCFJB_02505 or HDIPCFJB_01611.
- cytidine 5'-monophosphate(2-) [extracellular space] ⇌ cytidine 5'-monophosphate(2-) [periplasm]. CMP transport via diffusion (extracellular to periplasm), encoded by HDIPCFJB_03785 or HDIPCFJB_03022 or HDIPCFJB_02505 or HDIPCFJB_01611.
- dUMP(2-) [extracellular space] ⇌ dUMP(2-) [periplasm]. dUMP transport via diffusion (extracellular to periplasm), encoded by HDIPCFJB_03785 or HDIPCFJB_03022 or HDIPCFJB_02505 or HDIPCFJB_01611.
- 5'-xanthylate(2-) [extracellular space] ⇌ 5'-xanthylate(2-) [periplasm]. XMP transport via diffusion (extracellular to periplasm), encoded by HDIPCFJB_03785 or HDIPCFJB_03022 or HDIPCFJB_02505 or HDIPCFJB_01611.
- L-alanine-D-glutamate-meso-2,6-diaminoheptanedioate [extracellular space] ⇌ L-alanine-D-glutamate-meso-2,6-diaminoheptanedioate [periplasm]. LalaDgluMdap (tripeptide) transport via diffusion (extracellular to periplasm), encoded by HDIPCFJB_03785 or HDIPCFJB_03022 or HDIPCFJB_02505 or HDIPCFJB_01611.
- N-Acetyl-D-glucosamine(anhydrous)N-Acetylmuramic acid [extracellular space] ⇌ N-Acetyl-D-glucosamine(anhydrous)N-Acetylmuramic acid [periplasm]. GlcNAc-anhMurNAc transport via diffusion (extracellular to periplasm), encoded by HDIPCFJB_03785 or HDIPCFJB_03022 or HDIPCFJB_02505 or HDIPCFJB_01611.
- formaldehyde [extracellular space] ⇌ formaldehyde [periplasm]. formaldehyde transport via diffusion (extracellular to periplasm), encoded by HDIPCFJB_03785 or HDIPCFJB_03022 or HDIPCFJB_02505 or HDIPCFJB_01611.
- copper(2+) [extracellular space] ⇌ copper(2+) [periplasm]. copper (Cu+2) transport via diffusion (extracellular to periplasm), encoded by HDIPCFJB_02505 or HDIPCFJB_01611 or HDIPCFJB_03785 or HDIPCFJB_03022.
- chloride [extracellular space] ⇌ chloride [periplasm]. chloride (Cl-1) transport via diffusion (extracellular to periplasm), encoded by HDIPCFJB_03785 or HDIPCFJB_03022 or HDIPCFJB_02505 or HDIPCFJB_01611.
- D-cysteine zwitterion [extracellular space] ⇌ D-cysteine zwitterion [periplasm]. D-cysteine transport via diffusion (extracellular to periplasm), encoded by HDIPCFJB_03785 or HDIPCFJB_03022 or HDIPCFJB_02505 or HDIPCFJB_01611.
- guanosine 5'-monophosphate(2-) [extracellular space] ⇌ guanosine 5'-monophosphate(2-) [periplasm]. GMP transport via diffusion (extracellular to periplasm), encoded by HDIPCFJB_01611 or HDIPCFJB_03785 or HDIPCFJB_03022 or HDIPCFJB_02505.
- IMP(2-) [extracellular space] ⇌ IMP(2-) [periplasm]. IMP transport via diffusion (extracellular to periplasm), encoded by HDIPCFJB_03785 or HDIPCFJB_03022 or HDIPCFJB_02505 or HDIPCFJB_01611.
- 1-(sn-glycero-3-O-phosphonato)-1D-myo-inositol [extracellular space] ⇌ 1-(sn-glycero-3-O-phosphonato)-1D-myo-inositol [periplasm]. glycero-3-phospho-1-inositol transport via diffusion (extracellular to periplasm), encoded by HDIPCFJB_03785 or HDIPCFJB_03022 or HDIPCFJB_02505 or HDIPCFJB_01611.
- sn-glycero-3-phosphoglycerol(1-) [extracellular space] ⇌ sn-glycero-3-phosphoglycerol(1-) [periplasm]. glycerophoglycerol transport via diffusion (extracellular to periplasm), encoded by HDIPCFJB_03785 or HDIPCFJB_03022 or HDIPCFJB_02505 or HDIPCFJB_01611.
- glycerophosphatidylethanolamine [extracellular space] ⇌ glycerophosphatidylethanolamine [periplasm]. glycero-3-phosphoethanolamine transport via diffusion (extracellular to periplasm), encoded by HDIPCFJB_03022 or HDIPCFJB_02505 or HDIPCFJB_01611 or HDIPCFJB_03785.
- choline alfoscerate [extracellular space] ⇌ choline alfoscerate [periplasm]. glycero-3-phosphocholine transport via diffusion (extracellular to periplasm), encoded by HDIPCFJB_03785 or HDIPCFJB_03022 or HDIPCFJB_02505 or HDIPCFJB_01611.
- uridine 5'-monophosphate(2-) [extracellular space] ⇌ uridine 5'-monophosphate(2-) [periplasm]. UMP transport via diffusion (extracellular to periplasm), encoded by HDIPCFJB_03022 or HDIPCFJB_02505 or HDIPCFJB_01611 or HDIPCFJB_03785.
- D-glucopyranose 1-phosphate(2-) [extracellular space] ⇌ D-glucopyranose 1-phosphate(2-) [periplasm]. D-glucose 1-phosphate transport via diffusion, encoded by HDIPCFJB_03785 or HDIPCFJB_03022 or HDIPCFJB_02505 or HDIPCFJB_01611.
- shikimate [extracellular space] ⇌ shikimate [periplasm]. shikimate transport via diffusion (extracellular to periplasm), encoded by HDIPCFJB_03785 or HDIPCFJB_03022 or HDIPCFJB_02505 or HDIPCFJB_01611.
- manganese(2+) [extracellular space] ⇌ manganese(2+) [periplasm]. Manganese (Mn+2) transport via diffusion (extracellular to periplasm), encoded by HDIPCFJB_03785 or HDIPCFJB_03022 or HDIPCFJB_02505 or HDIPCFJB_01611.
- alpha-D-galactose 1-phosphate(2-) [extracellular space] ⇌ alpha-D-galactose 1-phosphate(2-) [periplasm]. D-galactose 1-phosphate transport via diffusion (extracellular to periplasm), encoded by HDIPCFJB_03785 or HDIPCFJB_03022 or HDIPCFJB_02505 or HDIPCFJB_01611.
- superoxide [extracellular space] ⇌ superoxide [periplasm]. superoxide anion transport via diffusion (extracellular to periplasm), encoded by HDIPCFJB_02505 or HDIPCFJB_01611 or HDIPCFJB_03785 or HDIPCFJB_03022.
- L-homoserine [extracellular space] ⇌ L-homoserine [periplasm]. L-homoserine transport via diffusion (extracellular to periplasm), encoded by HDIPCFJB_03785 or HDIPCFJB_03022 or HDIPCFJB_02505 or HDIPCFJB_01611.
- sulfur dioxide [extracellular space] ⇌ sulfur dioxide [periplasm]. SO2 transport via diffusion (extracellular to periplasm), encoded by HDIPCFJB_03785 or HDIPCFJB_03022 or HDIPCFJB_02505 or HDIPCFJB_01611.
- 2'-deoxyadenosine 5'-monophosphate(2-) [extracellular space] ⇌ 2'-deoxyadenosine 5'-monophosphate(2-) [periplasm]. dAMP transport via diffusion (extracellular to periplasm), encoded by HDIPCFJB_03785 or HDIPCFJB_03022 or HDIPCFJB_02505 or HDIPCFJB_01611.
- 2'-deoxycytosine 5'-monophosphate(2-) [extracellular space] ⇌ 2'-deoxycytosine 5'-monophosphate(2-) [periplasm]. dCMP transport via diffusion (extracellular to periplasm), encoded by HDIPCFJB_03785 or HDIPCFJB_03022 or HDIPCFJB_02505 or HDIPCFJB_01611.
- 2'-deoxyguanosine 5'-monophosphate(2-) [extracellular space] ⇌ 2'-deoxyguanosine 5'-monophosphate(2-) [periplasm]. dGMP transport via diffusion (extracellular to periplasm), encoded by HDIPCFJB_03785 or HDIPCFJB_03022 or HDIPCFJB_02505 or HDIPCFJB_01611.
- dTMP(2-) [extracellular space] ⇌ dTMP(2-) [periplasm]. dTMP transport via diffusion (extracellular to periplasm), encoded by HDIPCFJB_03785 or HDIPCFJB_03022 or HDIPCFJB_02505 or HDIPCFJB_01611.
- O-acetyl-L-serine [extracellular space] ⇌ O-acetyl-L-serine [periplasm]. O-Acetyl-L-serine transport via diffusion (extracellular to periplasm), encoded by HDIPCFJB_02505 or HDIPCFJB_01611 or HDIPCFJB_03785 or HDIPCFJB_03022.
- D-alanyl-D-alanine zwitterion [extracellular space] ⇌ D-alanyl-D-alanine zwitterion [periplasm]. D-alanyl-D-alanine (DalaDala) transport via diffusion (extracellular to periplasm), encoded by HDIPCFJB_03785 or HDIPCFJB_03022 or HDIPCFJB_02505 or HDIPCFJB_01611.
- (S)-malate(2-) [extracellular space] ⇌ (S)-malate(2-) [periplasm]. Malate transport via diffusion (extracellular to periplasm), encoded by HDIPCFJB_03785 or HDIPCFJB_03022 or HDIPCFJB_02505 or HDIPCFJB_01611.
- nitrate [extracellular space] ⇌ nitrate [periplasm]. nitrate transport via diffusion (extracellular to periplasm), encoded by HDIPCFJB_02505 or HDIPCFJB_03785 or HDIPCFJB_03022 or HDIPCFJB_01611.
- D-ribofuranose [extracellular space] ⇌ D-ribofuranose [periplasm]. ribose transport via diffusion (extracellular to periplasm), encoded by HDIPCFJB_03785 or HDIPCFJB_03022 or HDIPCFJB_02505 or HDIPCFJB_01611.
- thiamine(1+) [extracellular space] ⇌ thiamine(1+) [periplasm]. Thiamine transport via diffusion (extracellular to periplasm), encoded by HDIPCFJB_03785 or HDIPCFJB_03022 or HDIPCFJB_02505 or HDIPCFJB_01611.
- L-xylulose [extracellular space] ⇌ L-xylulose [periplasm]. L-xylulose transport via diffusion (extracellular to periplasm), encoded by HDIPCFJB_03785 or HDIPCFJB_03022 or HDIPCFJB_02505 or HDIPCFJB_01611.
- aldehydo-D-allose [extracellular space] ⇌ aldehydo-D-allose [periplasm]. Allose transport via diffusion (extracellular to periplasm), encoded by HDIPCFJB_03022 or HDIPCFJB_03785 or HDIPCFJB_02505 or HDIPCFJB_01611.
- 3,4-dihydroxyphenylacetaldehyde [extracellular space] ⇌ 3,4-dihydroxyphenylacetaldehyde [periplasm]. dihydroxyphenylacetaldehyde transport via diffusion (extracellular to periplasm), encoded by HDIPCFJB_03785 or HDIPCFJB_03022 or HDIPCFJB_02505 or HDIPCFJB_01611.
- L-proline [extracellular space] ⇌ L-proline [periplasm]. L-proline transport via diffusion (extracellular to periplasm), encoded by HDIPCFJB_02505 or HDIPCFJB_01611 or HDIPCFJB_03785 or HDIPCFJB_03022.
- 2,3-diaminopropionate [extracellular space] ⇌ 2,3-diaminopropionate [periplasm]. 2,3-diaminopropionate transport via diffusion, encoded by HDIPCFJB_03785 or HDIPCFJB_03022 or HDIPCFJB_02505 or HDIPCFJB_01611.
- guanosine [extracellular space] ⇌ guanosine [periplasm]. guanosine transport via diffusion (extracellular to periplasm), encoded by HDIPCFJB_03785 or HDIPCFJB_03022 or HDIPCFJB_02505 or HDIPCFJB_01611.
- D-glucitol [extracellular space] ⇌ D-glucitol [periplasm]. D-sorbitol transport via diffusion (extracellular to periplasm), encoded by HDIPCFJB_03785 or HDIPCFJB_03022 or HDIPCFJB_02505 or HDIPCFJB_01611.
- formate [extracellular space] ⇌ formate [periplasm]. formate transport via diffusion (extracellular to periplasm), encoded by HDIPCFJB_03785 or HDIPCFJB_03022 or HDIPCFJB_02505 or HDIPCFJB_01611.
- D-glucopyranose [extracellular space] ⇌ D-glucopyranose [periplasm]. glucose transport via diffusion (extracellular to periplasm), encoded by HDIPCFJB_03785 or HDIPCFJB_03022 or HDIPCFJB_02505 or HDIPCFJB_01611.
- 2-oxoglutarate(2-) [extracellular space] ⇌ 2-oxoglutarate(2-) [periplasm]. alpha-ketoglutarate transport via diffusion (extracellular to periplasm), encoded by HDIPCFJB_03785 or HDIPCFJB_03022 or HDIPCFJB_02505 or HDIPCFJB_01611.
- 1-(5-hydroxy-2-oxo-2,3-dihydroimidazol-4-yl)urea [extracellular space] ⇌ 1-(5-hydroxy-2-oxo-2,3-dihydroimidazol-4-yl)urea [periplasm]. allantoin transport via diffusion (extracellular to periplasm), encoded by HDIPCFJB_03785 or HDIPCFJB_03022 or HDIPCFJB_02505 or HDIPCFJB_01611.
- L-asparagine [extracellular space] ⇌ L-asparagine [periplasm]. L-asparagine transport via diffusion (extracellular to periplasm), encoded by HDIPCFJB_03785 or HDIPCFJB_03022 or HDIPCFJB_02505 or HDIPCFJB_01611.
- propanal [extracellular space] ⇌ propanal [periplasm]. propanal transport via diffusion (extracellular to periplasm), encoded by HDIPCFJB_03785 or HDIPCFJB_03022 or HDIPCFJB_02505 or HDIPCFJB_01611.
- calcium(2+) [extracellular space] ⇌ calcium(2+) [periplasm]. calcium (Ca+2) transport via diffusion (extracellular to periplasm) (EC 3.6.3.8), encoded by HDIPCFJB_03785 or HDIPCFJB_03022 or HDIPCFJB_02505 or HDIPCFJB_01611.
- copper(1+) [extracellular space] ⇌ copper(1+) [periplasm]. copper (Cu+1) transport via diffusion (extracellular to periplasm), encoded by HDIPCFJB_03785 or HDIPCFJB_03022 or HDIPCFJB_02505 or HDIPCFJB_01611.
- (R)-propane-1,2-diol [extracellular space] ⇌ (R)-propane-1,2-diol [periplasm]. (R)-Propane-1,2-diol transport via diffusion (extracellular to periplasm), encoded by HDIPCFJB_03785 or HDIPCFJB_03022 or HDIPCFJB_02505 or HDIPCFJB_01611.
- L-prolinylglycine zwitterion [extracellular space] ⇌ L-prolinylglycine zwitterion [periplasm]. L-Prolinylglycine transport via diffusion (extracellular to periplasm), encoded by HDIPCFJB_03785 or HDIPCFJB_03022 or HDIPCFJB_02505 or HDIPCFJB_01611.
- beta-D-fructofuranose 6-phosphate(2-) [extracellular space] ⇌ beta-D-fructofuranose 6-phosphate(2-) [periplasm]. fructose 6-phosphate transport via diffusion (extracellular to periplasm), encoded by HDIPCFJB_03785 or HDIPCFJB_03022 or HDIPCFJB_02505 or HDIPCFJB_01611.
- alpha-D-glucosamine 6-phosphate(1-) [extracellular space] ⇌ alpha-D-glucosamine 6-phosphate(1-) [periplasm]. D-glucosamine 6-phosphate transport via diffusion (extracellular to periplasm), encoded by HDIPCFJB_03785 or HDIPCFJB_03022 or HDIPCFJB_02505 or HDIPCFJB_01611.
- L-cysteinylglycine zwitterion [extracellular space] ⇌ L-cysteinylglycine zwitterion [periplasm]. L-Cysteinylglycine transport via diffusion (extracellular to periplasm), encoded by HDIPCFJB_03785 or HDIPCFJB_03022 or HDIPCFJB_02505 or HDIPCFJB_01611.
- glutathione disulfide(2-) [extracellular space] ⇌ glutathione disulfide(2-) [periplasm]. glutathione (ox) transport via diffusion (extracellular to periplasm), encoded by HDIPCFJB_03785 or HDIPCFJB_03022 or HDIPCFJB_02505 or HDIPCFJB_01611.
- glutathionate(1-) [extracellular space] ⇌ glutathionate(1-) [periplasm]. glutathione transport via diffusion (extracellular to periplasm), encoded by HDIPCFJB_03785 or HDIPCFJB_03022 or HDIPCFJB_02505 or HDIPCFJB_01611.
- L-galactonate [extracellular space] ⇌ L-galactonate [periplasm]. L-galactonate transport via diffusion (extracellular to periplasm), encoded by HDIPCFJB_01611 or HDIPCFJB_02505 or HDIPCFJB_03022 or HDIPCFJB_03785.
- (R)-malate(2-) [extracellular space] ⇌ (R)-malate(2-) [periplasm]. D-Malate transport via diffusion (extracellular to periplasm), encoded by HDIPCFJB_02505 or HDIPCFJB_01611 or HDIPCFJB_03785 or HDIPCFJB_03022.
- orotate [extracellular space] ⇌ orotate [periplasm]. Orotate transport via diffusion (extracellular to periplasm), encoded by HDIPCFJB_02505 or HDIPCFJB_03022 or HDIPCFJB_01611 or HDIPCFJB_03785.
- 5-dehydro-D-gluconate [extracellular space] ⇌ 5-dehydro-D-gluconate [periplasm]. 5-Dehydro-D-gluconate transport via diffusion (extracellular to periplasm), encoded by HDIPCFJB_02505 or HDIPCFJB_03785 or HDIPCFJB_03022 or HDIPCFJB_01611.
- tungstate [extracellular space] ⇌ tungstate [periplasm]. tungstate transport via diffusion (extracellular to periplasm), encoded by HDIPCFJB_03022 or HDIPCFJB_01611 or HDIPCFJB_02505 or HDIPCFJB_03785.
- S-methyl-5-thio-D-ribofuranose [extracellular space] ⇌ S-methyl-5-thio-D-ribofuranose [periplasm]. 5-Methylthio-D-ribose transport via proton diffusion (extracellular to periplasm), encoded by HDIPCFJB_02505 or HDIPCFJB_03022 or HDIPCFJB_01611 or HDIPCFJB_03785.
- propionate [extracellular space] ⇌ propionate [periplasm]. propionate transport via diffusion, encoded by HDIPCFJB_03785 or HDIPCFJB_02505 or HDIPCFJB_03022 or HDIPCFJB_01611.
- psicosyllysine(1+) [extracellular space] ⇌ psicosyllysine(1+) [periplasm]. psicoselysine transporter via diffusion (extracellular), encoded by HDIPCFJB_03022 or HDIPCFJB_01611 or HDIPCFJB_02505 or HDIPCFJB_03785.
- thymine [extracellular space] ⇌ thymine [periplasm]. thymine transport via diffusion (extracellular to periplasm), encoded by HDIPCFJB_03785 or HDIPCFJB_02505 or HDIPCFJB_01611 or HDIPCFJB_03022.
- L-alanyl-D-glutamate(1-) [extracellular space] ⇌ L-alanyl-D-glutamate(1-) [periplasm]. L-alanyl-D-glutamate transport via diffusion (extracellular to periplasm), encoded by HDIPCFJB_01611 or HDIPCFJB_02505 or HDIPCFJB_03785 or HDIPCFJB_03022.
- 3-hydroxypropionate [extracellular space] ⇌ 3-hydroxypropionate [periplasm]. 3-hydroxypropionate transport via diffusion (extracellular to periplasm), encoded by HDIPCFJB_02505 or HDIPCFJB_03022 or HDIPCFJB_01611 or HDIPCFJB_03785.
- minocycline zwitterion [extracellular space] ⇌ minocycline zwitterion [periplasm]. Minocycline transport via diffusion (extracellular to periplasm), encoded by HDIPCFJB_02505 or HDIPCFJB_03785 or HDIPCFJB_03022 or HDIPCFJB_01611.
- doxorubicin [extracellular space] ⇌ doxorubicin [periplasm]. Doxorubicin transport via diffusion (extracellular to periplasm), encoded by HDIPCFJB_03022 or HDIPCFJB_01611 or HDIPCFJB_02505 or HDIPCFJB_03785.
- selenate [extracellular space] ⇌ selenate [periplasm]. selenate transport via diffusion (extracellular to periplasm), encoded by HDIPCFJB_02505 or HDIPCFJB_03022 or HDIPCFJB_01611 or HDIPCFJB_03785.
- methanol [extracellular space] ⇌ methanol [periplasm]. Methanol transport via diffusion (extracellular to periplasm), encoded by HDIPCFJB_03022 or HDIPCFJB_02505 or HDIPCFJB_01611 or HDIPCFJB_03785.
- tetracycline zwitterion [extracellular space] ⇌ tetracycline zwitterion [periplasm]. Tetracycline transport via diffusion (extracellular to periplasm), encoded by HDIPCFJB_03022 or HDIPCFJB_03785 or HDIPCFJB_02505 or HDIPCFJB_01611.
- chloramphenicol [extracellular space] ⇌ chloramphenicol [periplasm]. Chloramphenicol transport via diffusion (extracellular to periplasm), encoded by HDIPCFJB_01611 or HDIPCFJB_03022 or HDIPCFJB_02505 or HDIPCFJB_03785.
- L-alanyl-L-glutamate(1-) [extracellular space] ⇌ L-alanyl-L-glutamate(1-) [periplasm]. L-alanyl-L-glutamate transport via diffusion (extracellular to periplasm), encoded by HDIPCFJB_02505 or HDIPCFJB_03785 or HDIPCFJB_03022 or HDIPCFJB_01611.
- selenite(2-) [extracellular space] ⇌ selenite(2-) [periplasm]. selenite transport via diffusion (extracellular to periplasm), encoded by HDIPCFJB_02505 or HDIPCFJB_03022 or HDIPCFJB_01611 or HDIPCFJB_03785.
- D-tartrate(2-) [extracellular space] ⇌ D-tartrate(2-) [periplasm]. D-tartrate transport via diffusion (extracellular to periplasm), encoded by HDIPCFJB_02505 or HDIPCFJB_01611 or HDIPCFJB_03785 or HDIPCFJB_03022.
- biotinate [extracellular space] ⇌ biotinate [periplasm]. Biotin transport via diffusion (extracellular to periplasm), encoded by HDIPCFJB_01611 or HDIPCFJB_02505 or HDIPCFJB_03785 or HDIPCFJB_03022.
- hydroquinone O-beta-D-glucopyranoside [extracellular space] → hydroquinone O-beta-D-glucopyranoside [periplasm]. arbutin transport via diffusion (extracellular to periplasm), encoded by HDIPCFJB_01611 or HDIPCFJB_03022 or HDIPCFJB_02505 or HDIPCFJB_03785.
- pyridoxal [extracellular space] ⇌ pyridoxal [periplasm]. pyridoxal transport via diffusion (extracellular), encoded by HDIPCFJB_01611 or HDIPCFJB_03022 or HDIPCFJB_02505 or HDIPCFJB_03785.
- pyridoxine [extracellular space] ⇌ pyridoxine [periplasm]. pyridoxine transport via diffusion (extracellular), encoded by HDIPCFJB_01611 or HDIPCFJB_03022 or HDIPCFJB_02505 or HDIPCFJB_03785.
- D-xylonate [extracellular space] ⇌ D-xylonate [periplasm]. D-xylonate transport via diffusion (extracellular), encoded by HDIPCFJB_02505 or HDIPCFJB_03022 or HDIPCFJB_01611.
- pyridoxaminium(1+) [extracellular space] ⇌ pyridoxaminium(1+) [periplasm]. pyridoxamine transport via diffusion (extracellular), encoded by HDIPCFJB_01611 or HDIPCFJB_03022 or HDIPCFJB_02505 or HDIPCFJB_03785.
- pseudouridine [extracellular space] ⇌ pseudouridine [periplasm]. Pseudouridine transport via diffusion (extracellular to periplasm), encoded by HDIPCFJB_03022 or HDIPCFJB_02505 or HDIPCFJB_01611 or HDIPCFJB_03785.
- N,N'-diacetylchitobiose [extracellular space] ⇌ N,N'-diacetylchitobiose [periplasm]. chitobiose transport via diffusion (extracellular to periplasm), encoded by HDIPCFJB_01611 or HDIPCFJB_03022 or HDIPCFJB_02505 or HDIPCFJB_03785 or HDIPCFJB_03333.
- (S)-carnitine [extracellular space] ⇌ (S)-carnitine [periplasm]. D-carnitine transport via diffusion (extracellular to periplasm), encoded by HDIPCFJB_02505 or HDIPCFJB_01611 or HDIPCFJB_03785 or HDIPCFJB_03022.
- 7H-purine-2,6,8-triol [extracellular space] ⇌ 7H-purine-2,6,8-triol [periplasm]. uric acid transport, encoded by HDIPCFJB_01611 or HDIPCFJB_03785 or HDIPCFJB_03022 or HDIPCFJB_02505.
- fluoride [periplasm] ⇌ fluoride [extracellular space]. Fluoride transport via diffusion, encoded by HDIPCFJB_03785 or HDIPCFJB_03022 or HDIPCFJB_01611 or HDIPCFJB_02505.
- L-cystine [extracellular space] ⇌ L-cystine [periplasm]. L cystine transport via diffusion extracellular to periplasm, encoded by HDIPCFJB_03022 or HDIPCFJB_03785 or HDIPCFJB_02505 or HDIPCFJB_01611.
- Fusidic acid [extracellular space] ⇌ Fusidic acid [periplasm]. Fusidic acid transport via diffusion (extracellular to periplasm), encoded by HDIPCFJB_01611 or HDIPCFJB_03022 or HDIPCFJB_02505 or HDIPCFJB_03785.
- (-)-quinic acid [extracellular space] ⇌ (-)-quinic acid [periplasm]. Quinate transport via diffusion (extracellular to periplasm), encoded by HDIPCFJB_01611 or HDIPCFJB_02505 or HDIPCFJB_03785 or HDIPCFJB_03022.